# Cardiolipin Biosynthesis CL(a-13:0/i-14:0/i-17:0/18:2(9Z,11Z))[rac] (SMP0389467)

Organism: Homo sapiens
Category: Metabolite Pathway / Metabolic

## Description
Cardiolipin (CL) is an important component of the inner mitochondrial membrane where it constitutes about 20% of the total lipid composition. It is essential for the optimal function of numerous enzymes that are involved in mitochondrial energy metabolism (Wikipedia). Cardiolipin biosynthesis occurs mainly in the mitochondria, but there also exists an alternative synthesis route for CDP-diacylglycerol that takes place in the endoplasmic reticulum. This second route may supplement this pathway. All membrane-localized enzymes are coloured dark green in the image. First, dihydroxyacetone phosphate (or glycerone phosphate) from glycolysis is used by the cytosolic enzyme glycerol-3-phosphate dehydrogenase [NAD(+)] to synthesize sn-glycerol 3-phosphate. Second, the mitochondrial outer membrane enzyme glycerol-3-phosphate acyltransferase esterifies an acyl-group to the sn-1 position of sn-glycerol 3-phosphate to form 1-acyl-sn-glycerol 3-phosphate (lysophosphatidic acid or LPA). Third, the enzyme 1-acyl-sn-glycerol-3-phosphate acyltransferase converts LPA into phosphatidic acid (PA or 1,2-diacyl-sn-glycerol 3-phosphate) by esterifying an acyl-group to the sn-2 position of the glycerol backbone. PA is then transferred to the inner mitochondrial membrane to continue cardiolipin synthesis. Fourth, magnesium-dependent phosphatidate cytidylyltransferase catalyzes the conversion of PA into CDP-diacylglycerol. Fifth, CDP-diacylglycerol--glycerol-3-phosphate 3-phosphatidyltransferase synthesizes phosphatidylglycerophosphate (PGP). Sixth, phosphatidylglycerophosphatase and protein-tyrosine phosphatase dephosphorylates PGP to form phosphatidylglycerol (PG). Last, cardiolipin synthase catalyzes the synthesis of cardiolipin by transferring a phosphatidyl group from a second CDP-diacylglycerol to PG. It requires a divalent metal cation cofactor.

## Proteins
Glycerol-3-phosphate dehydrogenase [NAD(+)], cytoplasmic (GPD1, P21695); 1-Acyl-sn-glycerol-3-phosphate acyltransferase epsilon (AGPAT5, Q9NUQ2); Phosphatidate cytidylyltransferase 2 (CDS2, O95674); CDP-diacylglycerol--glycerol-3-phosphate 3-phosphatidyltransferase, mitochondrial (PGS1, Q32NB8); Phosphatidylglycerophosphatase and protein-tyrosine phosphatase 1 (PTPMT1, Q8WUK0); Cardiolipin synthase (CRLS1, Q9UJA2); Glycerol-3-phosphate acyltransferase

## Genes in the diagram
GPAM

## Metabolites
Anteisotridecanoyl-CoA; CDP-DG(a-13:0/i-14:0); CDP-DG(i-17:0/18:2(9Z,11Z)); Coenzyme A; Cytidine monophosphate; Cytidine triphosphate; Dihydroxyacetone phosphate; Glycerol 3-phosphate; Hydrogen Ion; Isotetradecanoyl-CoA; LysoPA(a-13:0/0:0); NAD; NADH; PA(a-13:0/i-14:0); PG(16:0/16:0); PGP(a-13:0/i-14:0); Phosphate; Pyrophosphate; Water

## Reactions among these elements
1. Dihydroxyacetone phosphate + NADH => Glycerol 3-phosphate + NAD; enzyme: Glycerol-3-phosphate dehydrogenase [NAD(+)], cytoplasmic (GPD1)
2. Anteisotridecanoyl-CoA + Glycerol 3-phosphate => Coenzyme A + LysoPA(a-13:0/0:0); enzyme: Glycerol-3-phosphate acyltransferase (GPAM)
3. LysoPA(a-13:0/0:0) + Isotetradecanoyl-CoA => PA(a-13:0/i-14:0) + Coenzyme A; enzyme: 1-Acyl-sn-glycerol-3-phosphate acyltransferase epsilon (AGPAT5)
4. Cytidine triphosphate + PA(a-13:0/i-14:0) => Pyrophosphate + CDP-DG(a-13:0/i-14:0); enzyme: Phosphatidate cytidylyltransferase 2 (CDS2)
5. CDP-DG(a-13:0/i-14:0) + Glycerol 3-phosphate => PGP(a-13:0/i-14:0) + Cytidine monophosphate; enzyme: CDP-diacylglycerol--glycerol-3-phosphate 3-phosphatidyltransferase, mitochondrial (PGS1)

## References
PMID 16678169, PMID 21173190, PMID 22409430, PMID 16460752, PMID 24549054, PMID 7772607, PMID 14702039, PMID 17974005